One subsystem of Path2Models BMID000000142543, a genome-scale metabolic model of Chlamydia psittaci NJ1: 1 reaction and 1 gene.
The model assigns no subsystems; reactions are grouped by the KEGG pathway of their KEGG reaction, so a group may be only a fragment of its pathway. Arrows are two-way because the pipeline did not curate directions.

- (6R)-5,10-methylenetetrahydrofolate + H2O + glycine <-> L-serine + (6S)-5,6,7,8-tetrahydrofolate in the intracellular. 5,10-Methylenetetrahydrofolate:glycine hydroxymethyltransferase (EC 2.1.2.1), encoded by B712_0253.

Subsystem: Cyanoamino acid metabolism